One subsystem of Path2Models BMID000000142296, a genome-scale metabolic model of Streptococcus suis SS12: 2 reactions and 1 gene.
The model assigns no subsystems; reactions are grouped by the KEGG pathway of their KEGG reaction, so a group may be only a fragment of its pathway. Arrows are two-way because the pipeline did not curate directions.

1. Glutathione: 15-HPETE oxidoreductase, EC 1.11.1.9
   15(S)-HPETE(1-) + 2 glutathione <-> glutathione disulfide(2-) + H2O + 15(S)-HETE(1-)  (intracellular)
   Genes: SSU12_0602

2. Glutathione: 5-HPETE oxidoreductase, EC 1.11.1.9
   2 glutathione + 5(S)-HPTE <-> glutathione disulfide(2-) + H2O + 5-hydroxy-6E,8Z,11Z,14Z-icosatetraenoate  (intracellular)
   Genes: SSU12_0602

Subsystem: Arachidonic acid metabolism